Organism: Bacteroides stercoris ATCC 43183
Category: Metabolite Pathway / Metabolic
Propagated by homology from SMP0653513

Summary:
The metabolism of 1-Acyl-sn-glycero-3-phosphoethanolamine compounds represents a tightly coordinated sequence of biosynthetic and degradative processes that connect lipid metabolism with central carbon pathways such as glycolysis. The pathway typically begins with the formation of glycerol 3-phosphate, generated through the NADPH-dependent reduction of dihydroxyacetone phosphate (DHAP) by glycerol-3-phosphate dehydrogenase, linking the lipid pathway to glycolytic intermediates. This glycerol 3-phosphate then serves as a foundational scaffold for phospholipid biosynthesis. In the first acylation step, glycerol-3-phosphate acyltransferase transfers an acyl group from a corresponding acyl-CoA (such as lauroyl-, myristoyl-, or palmitoyl-CoA) to the sn-1 position, producing a lysophosphatidic acid (LysoPA) species. A second acyl chain, typically unsaturated, is added at the sn-2 position by 1-acylglycerol-3-phosphate O-acyltransferase, forming a fully acylated phosphatidic acid (PA). This PA is then activated by CDP-diglyceride synthetase using cytidine triphosphate (CTP) to yield CDP-diacylglycerol (CDP-DG), a key intermediate in the biosynthesis of phospholipids. Through the action of phosphatidylserine synthase, L-serine is incorporated to form phosphatidylserine (PS), which is subsequently decarboxylated by phosphatidylserine decarboxylase to produce phosphatidylethanolamine (PE). This PE can then undergo N-acylation of its ethanolamine headgroup, catalyzed by phospholipase A1, which transfers an additional acyl group (often saturated) from an acyl-CoA to form 1-Acyl-sn-glycero-3-phosphoethanolamine (N-acyl-PE). At this point, the N-acyl-PE molecule may function as a membrane-associated signaling or structural lipid. However, it can also be routed back into central metabolism. Glycerophosphoryl diester phosphodiesterase hydrolyzes the compound to yield 1-acyl-sn-glycerol 3-phosphate, ethanolamine, and a proton. The liberated ethanolamine is further catabolized by ethanolamine ammonia-lyase, which converts it into acetaldehyde and ammonia. Acetaldehyde is then oxidized by acetaldehyde dehydrogenase in the presence of NAD⁺ and Coenzyme A to form acetyl-CoA, a core metabolic intermediate that feeds directly into the TCA cycle or glycolysis via the acetyl-CoA.

Pathway: 2-Acyl-sn-glycero-3-phosphoethanolamine (N-C12:0) metabolism (SMP0679143)